Glycogen degradation in Pseudomonas aeruginosa PAO1
Subsystem of genome-scale metabolic model for Pseudomonas aeruginosa PAO1 (medeirosfilho1/Integration-paeruginosa), a genome-scale metabolic model of Pseudomonas aeruginosa PAO1. It holds 3 reactions and 2 genes.

- ATP + D-Glucose -> ADP + D-glucose-6-phosphate in the cytosol. ATP:D-glucose 6-phosphotransferase (EC 2.7.1.1, 2.7.1.2), encoded by glk. PROTEIN_ASSOCIATION: Glk
PROTEIN_CLASS: 2.7.1.2
SOURCE: iMO1056|Opt208964
DGR: -14.03
DGR_ERROR: 0.24
KEGG: R00299|R01786
METACYC: null
BIGG: GLK1_1|HEX1|HXK1_2|HXK2_2
IMO1056: HEX1
KEGG_PATHWAY: Streptomycin biosynthesis|Neomycin, kanamycin and gentamicin biosynthesis
METACYC_PATHWAY: null
MODELSEED_PATHWAY: Scenario:Glycolysis and Gluconeogenesis/Phosphoenolpyruvate to Glucose6P;Scenario:Glycolysis and Gluconeogenesis/Glucose6P to Pyruvate;Scenario:Glycolysis and Gluconeogenesis/Glucose to Glucose6P;Scenario:Glycolysis and Gluconeogenesis/Fructose6P to Pyruvate;Scenario:Entner-Doudoroff Path
- Phosphate + H+ + Glycogen <-> Glucose-1-phosphate + glycogen(n-1) in the cytosol. cpd00155 phosphorylase, encoded by glgP. PROTEIN_ASSOCIATION: GlgP
PROTEIN_CLASS: 2.4.1.1
SOURCE: Opt208964
DGR: 534.44
DGR_ERROR: 4.61
KEGG: null
METACYC: null
BIGG: GLC3|GPH1
IMO1056: null
KEGG_PATHWAY: null
METACYC_PATHWAY: null
MODELSEED_PATHWAY: null
REFERENCES: null
- Phosphate + Glycogen -> Glucose-1-phosphate in the cytosol. glycogen phosphorylase (EC 2.4.1.1), encoded by glgP. PROTEIN_ASSOCIATION: GlgP
PROTEIN_CLASS: 2.4.1.1
SOURCE: iMO1056
DGR: 524.91
DGR_ERROR: 4.61
KEGG: null
METACYC: null
BIGG: GLCP|GLCP2
IMO1056: GLCP
KEGG_PATHWAY: null
METACYC_PATHWAY: null
MODELSEED_PATHWAY: null
REFERENCES: null